Drug metabolism - cytochrome P450 in an organism or community that the file does not name
Subsystem of FNED7-bin-5_model_KBase_model (celawson87/reverseEcology), a genome-scale metabolic model of an organism or community that the file does not name. It holds 3 reactions and 2 genes.
The model file names no subsystems; reactions are grouped by the subsystem or pathway that their identifiers have in BiGG, VMH, KEGG or MetaCyc, so a group may be only a fragment of its pathway.

1. 4-hydroxy-5-phenyltetrahydro-1,3-oxazin-2-one:NAD+ oxidoreductase (rxn11838_c0), EC 1.1.1.1
   NAD + 4-Hydroxy-5-phenyltetrahydro-1,3-oxazin-2-one <=> NADH + H+ + 5-Phenyl-1,3-oxazinane-2,4-dione  (cytosol_0)
   Genes: FNED7-bin-5.genome.CDS.2310 or FNED7-bin-5.genome.CDS.1172

2. alcophosphamide:NAD+ oxidoreductase (rxn11809_c0), EC 1.1.1.1
   NADH + H+ + Aldophosphamide <=> NAD + Alcophosphamide  (cytosol_0)
   Genes: FNED7-bin-5.genome.CDS.1172 or FNED7-bin-5.genome.CDS.2310

3. 2-phenyl-1,3-propanediol monocarbamate:NAD+ oxidoreductase (rxn11834_c0), EC 1.1.1.1
   NAD + 2-Phenyl-1,3-propanediol monocarbamate <=> NADH + H+ + 3-Carbamoyl-2-phenylpropionaldehyde  (cytosol_0)
   Genes: FNED7-bin-5.genome.CDS.2310 or FNED7-bin-5.genome.CDS.1172